Glycine, serine and threonine metabolism in Pseudomonas putida KT2440
Subsystem of prepared_model (Unsaif/metabolic_modelling_advancements), a genome-scale metabolic model of Pseudomonas putida KT2440. It holds 3 reactions and 2 genes.
The model file names no subsystems; reactions are grouped by the subsystem or pathway that their identifiers have in BiGG, VMH, KEGG or MetaCyc, so a group may be only a fragment of its pathway.

- 2-Oxobutanoate + Coenzyme A + Nicotinamide adenine dinucleotide -> CO2 + Nicotinamide adenine dinucleotide - reduced + Propanoyl-CoA in the cytosol. 2-Oxobutanoate dehydrogenase, cytosolic, no gene assigned.
- 2-Aminomalonate semialdehyde + H+ -> Aminoacetaldehyde + CO2 in the cytosol. Aminoacetaldehyde CO2 ligase  spontaneous reaction, encoded by PP_s0001.
- Betaine aldehyde + H2O + Nicotinamide adenine dinucleotide -> Glycine betaine + 2 H+ + Nicotinamide adenine dinucleotide - reduced in the cytosol. Betaine-aldehyde dehydrogenase (EC 1.2.1.8), encoded by betB.

Genes: PP_s0001, betB